One subsystem of iLB1027_lipid (pwendering/respiration_modelling), a genome-scale metabolic model of an organism or community that the file does not name: 96 reactions and 27 genes.

- Phosphate [chloroplast] + D-Glyceraldehyde 3-phosphate [cytoplasm] -> Phosphate [cytoplasm] + D-Glyceraldehyde 3-phosphate [chloroplast]. Triose Phosphate: Pi antiporter, chloroplast, encoded by (307006) or (305437) or (308968) or (303313). Substrate specificity is not established; evidence leans towards less specificity compared to higher plants. 303313 is either CER or mitochondrial.
- Photon [cytoplasm] -> Photon [chloroplast]. Photon transport, chloroplast, no gene assigned.
- Phosphate [chloroplast] + 2-Phospho-D-glycerate [cytoplasm] <-> Phosphate [cytoplasm] + 2-Phospho-D-glycerate [chloroplast]. Phosphoglycerate: Pi antiporter, chloroplast, encoded by (307006) or (305437) or (308968) or (303313). Substrate specificity is not established; evidence leans towards less specificity compared to higher plants. 303313 is either CER or mitochondrial.
- Phosphate [chloroplast] + 6-Phospho-D-gluconate [cytoplasm] <-> Phosphate [cytoplasm] + 6-Phospho-D-gluconate [chloroplast]. 6-Phosphogluconate: Pi antiporter, no gene assigned. Existence unknown. Needed for transport of metabolite to chloroplast for PPP. Several unknown sugar transporters or DMT in genome. Most likely pi antiport.
- Phosphate [chloroplast] + D-Ribulose 5-phosphate [cytoplasm] <-> Phosphate [cytoplasm] + D-Ribulose 5-phosphate [chloroplast]. Ribulose-5-phosphate: Pi antiporter, no gene assigned. Existence unknown; possibly 307006 due to sequence homology with A. thaliana xu-5-p transporter. Needed for transport of metabolite to chloroplast for PPP. Several unknown sugar transporters or DMT in genome. Most likely pi antiport.
- Phosphate [chloroplast] + D-Xylulose 5-phosphate [cytoplasm] <-> Phosphate [cytoplasm] + D-Xylulose 5-phosphate [chloroplast]. Xylulose-5-phosphate: Pi antiporter, no gene assigned. Existence unknown; possibly 307006 due to sequence homology with A. thaliana xu-5-p transporter. Needed for transport of metabolite to chloroplast for PPP. Several unknown sugar transporters or DMT in genome. Most likely pi antiport.
- 1-(5Z,8Z,11Z,14Z,17Z)-Eicosapentaenoyl-sn-glycerol-3-phosphate [cytoplasm] -> 1-5,8,11,14,17-Icosapentaenoyl-sn-glycerol-3-phosphate [chloroplast]. 1-EPA-2-lysophosphatic acid transport to plastid from cytoplasm, no gene assigned. Needs GPR association. The major MGDG and DGDG lipids that have FAs that cant be synthesized in the plastid have EPA in the sn-1 position indicating there is a specific mechanism for importing the very-long chain fatty acids as a 1-acyl-2-lysoG3P (doi: 10.1111/pre.12015). Might include the lipid binding-like protein 305434; homology to PCLP. ER proteins probably help in the transport since it is continuous with the outer plastid membrane.
- 3-beta-D-Galactosyl-sn-glycerol [chloroplast] <-> 3-beta-D-Galactosyl-sn-glycerol [cytoplasm]. Glycerol-3-galactose transport to cytosol from plastid, no gene assigned. Needs GPR association. Moves 3-beta-D-Galactosyl-sn-glycerol to the cytosol after galatolipid degradation.
- 3-(6-O-alpha-D-galactosyl-beta-D-Galactosyl)-sn-glycerol [chloroplast] <-> 3-(6-O-alpha-D-galactosyl-beta-D-Galactosyl)-sn-glycerol [cytoplasm]. Glycerol-3-digalactose transport to cytosol from plastid, no gene assigned. Needs GPR association. Moves 3-(6-O-alpha-D-galactosyl-beta-D-Galactosyl)-sn-glycerol to the cytosol after galatolipid degradation.
- L-Ascorbate [cytoplasm] <-> L-Ascorbate [chloroplast]. Ascorbate transport between plastid and cytosol, no gene assigned. Needs GPR association.
- L-Ascorbate [chloroplast] -> L-Ascorbate [thylakoid Lumen]. Ascorbate exchange, thylakoid, no gene assigned. Mimics ascorbate regeneration for pigment de-epoxidase reactions in the xanthophyll-cycle as seen in DOI 10.1007/BF00203597.
- CO2 [cytoplasm] <-> CO2 [chloroplast]. CO2 diffusion, chloroplast, no gene assigned.
- Nitrite [cytoplasm] <-> Nitrite [chloroplast]. Nitrite transport, chloroplast, no gene assigned.
- H+ [cytoplasm] + NH4+ [cytoplasm] <-> H+ [chloroplast] + NH4+ [chloroplast]. Ammonia transport, chloroplast, no gene assigned. Ammonia proton symport adapted from iRC1080.
- Homogentisate [cytoplasm] <-> Homogentisate [chloroplast]. Homgentisate transport between plastid and cytosol, no gene assigned. Needs GPR association. Homogentisate is generated during tyrosine degradation, needed in plastid for plastoquinol.
- All-trans-Nonaprenyl diphosphate [mitochondrion] <-> All-trans-Nonaprenyl diphosphate [chloroplast]. Nonaprenyl diphosphate transport between mitochonria and plastid, no gene assigned. Needs GPR association. Nonaprenyl diphosphate is synthesized in the mitochondria, needed in plastid for plastoquinol.
- Pyridoxal phosphate [cytoplasm] <-> Pyridoxal phosphate [chloroplast]. Pyridoxal-5-phosphate transport between plastid and cytosol, no gene assigned. Needs GPR association.
- 4-Amino-5-hydroxymethyl-2-methylpyrimidine [cytoplasm] <-> 4-Amino-5-hydroxymethyl-2-methylpyrimidine [chloroplast]. 4-amino-5-hydroxymethyl-2-methylpyrimidine transport between plastid and cytosol, no gene assigned. Needs GPR association.
- 1,4-Dihydroxy-2-naphthoate [peroxisome] <-> 1,4-Dihydroxy-2-naphthoate [chloroplast]. 1,4-Dihydroxy-2-naphthoate transport from peroxisome to plastid, no gene assigned. Needs GPR association. Required for phylloquinone biosynthesis (Vit K1). Peroxisomal/plastid transport probably would not result in cytosolic presence of the metabolite based on in vivo fluorescence in doi:10.1371/journal.pone.0025316; however, two transport proteins are required for GPR. Peroxisomal localization of pathway in doi:10.1093/jxb/erq014
- H+ [chloroplast] + L-Glutamine [chloroplast] <-> H+ [cytoplasm] + L-Glutamine [cytoplasm]. Amino acid transporter (Gln-L), chloroplast, encoded by (307217) or (305002). Low confidence in gene association.
- H+ [chloroplast] + L-Cysteine [chloroplast] <-> H+ [cytoplasm] + L-Cysteine [cytoplasm]. Amino acid transporter (Cys-L), chloroplast, encoded by (307217) or (305002).
- H+ [chloroplast] + L-Lysine [chloroplast] <-> H+ [cytoplasm] + L-Lysine [cytoplasm]. Amino acid transporter (Lys-L), chloroplast, encoded by 310877.
- H+ [chloroplast] + L-Histidine [chloroplast] <-> H+ [cytoplasm] + L-Histidine [cytoplasm]. Amino acid transporter (His-L), chloroplast, encoded by 310877.
- H+ [chloroplast] + L-Phenylalanine [chloroplast] <-> H+ [cytoplasm] + L-Phenylalanine [cytoplasm]. Amino acid transporter (Phe-L), chloroplast, encoded by (307217) or (305002).
- H+ [chloroplast] + L-Tyrosine [chloroplast] <-> H+ [cytoplasm] + L-Tyrosine [cytoplasm]. Amino acid transporter (Tyr-L), chloroplast, encoded by (307217) or (305002) or (306305). 306305 tyrosine-specific.
- H+ [chloroplast] + L-Tryptophan [chloroplast] <-> H+ [cytoplasm] + L-Tryptophan [cytoplasm]. Amino acid transporter (Trp-L), chloroplast, encoded by (307217) or (305002).
- Oxaloacetate [cytoplasm] + L-Malate [chloroplast] <-> Oxaloacetate [chloroplast] + L-Malate [cytoplasm]. Malate/oxaloacetate shuttle, chloroplast, no gene assigned. No gene association. Might be irreversible.
- 2-Oxoglutarate [cytoplasm] + L-Malate [chloroplast] <-> 2-Oxoglutarate [chloroplast] + L-Malate [cytoplasm]. Oxoglutarate/malate antiport, chloroplast, encoded by 308994.
- Phosphate [chloroplast] + Phosphoenolpyruvate [cytoplasm] -> Phosphate [cytoplasm] + Phosphoenolpyruvate [chloroplast]. Phosphoenolpyruvate:Pi antiporter, chloroplast, encoded by 308968.
- Oxygen [cytoplasm] <-> Oxygen [chloroplast]. O2 transport, chloroplast, no gene assigned.
- H2O [cytoplasm] <-> H2O [chloroplast]. H2O transport, chloroplast, no gene assigned.
- Chorismate [cytoplasm] <-> Chorismate [chloroplast]. Chorismate transport via diffusion, chloroplast, no gene assigned.
- 4-Methyl-2-oxopentanoate [cytoplasm] <-> 4-Methyl-2-oxopentanoate [chloroplast]. 4-Methyl-2-oxopentanoate transport, chloroplast, no gene assigned.
- 3-Carboxy-4-methyl-2-oxopentanoate [cytoplasm] <-> 3-Carboxy-4-methyl-2-oxopentanoate [chloroplast]. 3-Carboxy-4-methyl-2-oxopentanoate transport, chloroplast, no gene assigned.
- (S)-3-Methyl-2-oxopentanoic acid [cytoplasm] <-> (S)-3-Methyl-2-oxopentanoic acid [chloroplast]. 3-Methyl-2-oxopentanoate transport, chloroplast, no gene assigned.
- 2-Oxobutanoate [cytoplasm] <-> 2-Oxobutanoate [chloroplast]. 2-Oxobutanoate transport, chloroplast, no gene assigned.
- Anthranilate [cytoplasm] <-> Anthranilate [chloroplast]. Anthranilate transport via diffusion, chloroplast, no gene assigned.
- AMP [cytoplasm] <-> AMP [chloroplast]. AMP transport, chloroplast, no gene assigned.
- CMP [cytoplasm] <-> CMP [chloroplast]. CMP transport, chloroplast, no gene assigned.
- Fe2+ [cytoplasm] -> Fe2+ [chloroplast]. Ferrous iron transport, chloroplast, encoded by (304610) or (304623) or (306679) or (307846).
- H+ [cytoplasm] + Phosphate [cytoplasm] <-> H+ [chloroplast] + Phosphate [chloroplast]. Phosphate transport, chloroplast, encoded by 305770. Based on homology. May be targeted to the mitochondria. Phosphate/Na+ symport may be the primary mechanism.
- 2 H+ [cytoplasm] + Sulfate [cytoplasm] <-> 2 H+ [chloroplast] + Sulfate [chloroplast]. Sulfate transport, chloroplast, no gene assigned.
- Sulfite [cytoplasm] <-> Sulfite [chloroplast]. SO3 transport, chloroplast, no gene assigned.
- ATP [chloroplast] + ADP [cytoplasm] -> ATP [cytoplasm] + ADP [chloroplast]. ADP/ATP antiport, chloroplast, encoded by 305841. 305841 (PtNTT2) is characterized as a plastid nucleotide antiporter with high specificity for NPs and dNPs. Specifity is CTP>GTP>ATP>UTP>TTP. doi10.1073pnas.0808862106. Closed in the default model.
- NAD+ [cytoplasm] -> NAD+ [chloroplast]. NAD+ transport from cytosol to chloroplast, no gene assigned.
- CoA [cytoplasm] -> CoA [chloroplast]. CoA transport from cytosol to chloroplast, no gene assigned.
- Flavin mononucleotide [cytoplasm] -> Flavin mononucleotide [chloroplast]. FMN transport from the cytosol to the plastid, no gene assigned. Needs GPR. Transport of FMN generated from extracellular riboflavin to the plastid for FAD biosyntheis.
- Thiamine [chloroplast] -> Thiamine [cytoplasm]. Thiamine transport to the cytosol from the plastid, no gene assigned. Needs GPR. De novo synthesis of thiamine is in the plastid but needs to be transported to the cytosol for activation by thiamine pyrophosporylation.
- Thiamin diphosphate [cytoplasm] -> Thiamin diphosphate [chloroplast]. Thiamine diphosphate transport from the cytosol to the plastid, no gene assigned.
- Biotin [cytoplasm] -> Biotin [chloroplast]. Biotin transport from the cytosol to the plastid, no gene assigned.
- S-Adenosyl-L-methionine [cytoplasm] -> S-Adenosyl-L-methionine [chloroplast]. S-adenosyl methionine transport from the cytosol to the plastid, encoded by 311074. Based on homology. Gene model codes for a transporter with homology to the arabidopsis SAM transporter. Transport mechanism is uniporter to exchange with other adenylated amino acids and derivatives based on doi:10.1105/tpc.105.040741. Possible dual targeted to mitochondria.
- S-Adenosyl-L-methionine [cytoplasm] -> S-Adenosyl-L-methionine [mitochondrion]. S-adenosyl methionine transport from the cytosol to the mitochondria, encoded by 311074. Based on homology. Gene model codes for a transporter with homology to the arabidopsis SAM transporter. Transport mechanism is uniporter to exchange with other adenylated amino acids and derivatives based on doi:10.1105/tpc.105.040741. Possible dual targeted to mitochondria/plastid.
- UTP [cytoplasm] -> UTP [chloroplast]. UTP transport from cytosol to the chloroplast, no gene assigned.
- UDP [chloroplast] -> UDP [cytoplasm]. UDP transport from chloroplast to the cytosol, no gene assigned.
- GTP [cytoplasm] -> GTP [chloroplast]. GTP transport from cytosol to the chloroplast, no gene assigned.
- Dimethylallyl diphosphate [chloroplast] -> Dimethylallyl diphosphate [cytoplasm]. Dimethylallyl diphosphate transport from chloroplast to the cytosol, no gene assigned.
- Glyoxylate [chloroplast] -> Glyoxylate [cytoplasm]. Glyoxylate transport from chloroplast to the cytosol, no gene assigned.
- Magnesium cation [cytoplasm] -> Magnesium cation [chloroplast]. Magnesium cation transport from the cytosol to the chloroplast, no gene assigned.
- Heme [chloroplast] -> Heme [cytoplasm]. Proto-heme transport from cytosol to the chloroplast, no gene assigned.
- 5-Amino-1-(5-phospho-D-ribosyl)imidazole [cytoplasm] <-> 5-Amino-1-(5-phospho-D-ribosyl)imidazole [chloroplast]. 5-Amino-1-(5-phospho-D-ribosyl)imidazole transport between the cytosol and chloroplast, no gene assigned.
- Hydrogen sulfide [chloroplast] -> Hydrogen sulfide [cytoplasm]. Hydrogen sulfide diffusion between the cytosol and chloroplast, no gene assigned. H2S can diffuse across membranes without a facilitator according to doi: 10.1073/pnas.0902952106.
- 5'-Methylthioadenosine [chloroplast] -> 5'-Methylthioadenosine [cytoplasm]. 5-Methylthioadenosine transport from the chloroplast to cytosol, no gene assigned.
- Biliverdin [cytoplasm] -> Biliverdin [chloroplast]. Biliverdin transport from cytosol to the chloroplast, no gene assigned.
- L-Methionine [chloroplast] -> L-Methionine [cytoplasm]. L-methionine transport from chloroplast to the cytosol, no gene assigned. Needs GPR. Amino acid transporter.
- myo-Inositol [chloroplast] -> myo-Inositol [cytoplasm]. myo-Inositol transport from chloroplast to the cytosol, no gene assigned.
- Adenylyl sulfate [cytoplasm] <-> Adenylyl sulfate [chloroplast]. Adenosine 5"-phosphosulfate transport, chloroplast, no gene assigned.
- ATP [chloroplast] + CTP [cytoplasm] <-> ATP [cytoplasm] + CTP [chloroplast]. Plastid nucleotide transporter (CTP/ATP antiport), encoded by 305841. 305841 (JGI 45145, PtNTT2) is characterized as a plastid nucleotide antiporter with high specificity for NPs and dNPs; doi10.1073pnas.0808862106.
- H+ [cytoplasm] + ADP [cytoplasm] <-> H+ [chloroplast] + ADP [chloroplast]. ADP:H+ symporter, chloroplast, encoded by 303048. PtNTT1 is characterized as a plastid nucleotide:proton symporter; doi10.1073pnas.0808862106.
- Uroporphyrinogen III [chloroplast] -> Uroporphyrinogen III [cytoplasm]. Uroporphyrinogen III transport out of chloroplast into the cytosol, no gene assigned.
- Lipoamide [cytoplasm] -> Lipoamide [chloroplast]. Lipoamide transport from the cytosol to the chloroplast, no gene assigned. Lipoamide biosynthesis is located in mitochondria.
- 5-Deoxyadenosine [chloroplast] -> 5"-Deoxyadenosine [cytoplasm]. 5"-Deoxyadenosine transport from the chloroplast to the cytosol, no gene assigned. dad_5_h is produced and accumulates.
- Thiamin triphosphate [cytoplasm] -> Thiamin triphosphate [chloroplast]. THMPPP transport from the cytosol to the chloroplast, no gene assigned. thmppp_h is produced in cytosol.
- 1D-myo-Inositol 3-phosphate [cytoplasm] -> 1D-myo-Inositol 3-phosphate [chloroplast]. 1D-myo-Inositol 3-phosphate transport from the cytosol to the chloroplast, no gene assigned. mi3p_d is produced in cytosol and needs to be transported into mitochondria and chloroplast.
- Ornithine [cytoplasm] <-> Ornithine [chloroplast]. Ornithine transport from the cytosol to the chloroplast, no gene assigned. GPR is unknown. Basic amino acid transporters in the mitochondria transport ornithine but the plastid basic amino acid transport system is unknown in diatoms.
- Pyridoxine phosphate [cytoplasm] -> Pyridoxine phosphate [chloroplast]. Pyridoxine phosphate transport from the cytosol to the chloroplast, no gene assigned. pdx5p is produced in cytosol.
- Prephenate [cytoplasm] <-> Prephenate [chloroplast]. Prephenate transport from the cytosol to the chloroplast, no gene assigned. Prephenate exchange with cytoplasm.
- alpha-D-Ribose 1-phosphate [cytoplasm] -> alpha-D-Ribose 1-phosphate [chloroplast]. alpha-D-Ribose 1-phosphate transport from the cytosol to the chloroplast, no gene assigned. r1p is produced in the cytoplasm.
- Coproporphyrinogen III [cytoplasm] -> Coproporphyrinogen III [chloroplast]. Coproporphyrinogen III transport from the cytosol to the chloroplast, no gene assigned. cpppg3r accumulates in the cytoplasm and is metabolized in chloroplast.
- H+ [chloroplast] + Chloride [cytoplasm] <-> H+ [cytoplasm] + Chloride [chloroplast]. Chloride:proton antiporter (2:1), encoded by 305366. Based on homology. Gene codes for a CBSCLC-like chloride channel.
- H+ [mitochondrion] + Chloride [cytoplasm] <-> H+ [cytoplasm] + Chloride [mitochondrion]. Chloride:proton antiporter (2:1), encoded by 300695. Based on homology. Gene codes for a CBSCLC-like chloride channel.
- 3-Phosphoadenylyl sulfate [chloroplast] -> 3-Phosphoadenylyl sulfate [cytoplasm]. 3-Phosphoadenylyl sulfate transport out of chloroplast into the cytosol, no gene assigned. Required for generation of the sulfated mannose sugar seen in the cell wall.
- UDP-6-sulfoquinovose [chloroplast] -> UDP-6-sulfoquinovose [cytoplasm]. UDP-6-sulfoquinovose, no gene assigned. Required for generation cytosolic sulfolipids.
- Dehydroascorbate [thylakoid Lumen] -> Dehydroascorbate [chloroplast]. Dehydroascorbate exchange, thylakoid, no gene assigned. Mimics ascorbate regeneration for pigment de-epoxidase reactions in the xanthophyll-cycle as seen in DOI 10.1007/BF00203597.
- Sodium cation [cytoplasm] + Pyruvate [cytoplasm] <-> Pyruvate [chloroplast] + Sodium cation [chloroplast]. Sodium-dependent pyruvate transporter, chloroplast, encoded by 303775. Homology to recently discovered pyruvate:Na+ symporter; www.plantphysiol.org/cgi/doi/10.1104/pp.112.206177.
- Sodium cation [cytoplasm] + Bicarbonate [cytoplasm] <-> Bicarbonate [chloroplast] + Sodium cation [chloroplast]. Na/HCO3 cotransport, chloroplast, encoded by 305910. Unknown counter or co-ion. Assume sodium-dependent transport. DOI: 10.1007/s11120-013-9954-7; DOI: 10.1073/pnas.1216234110
- L-Glutamate [chloroplast] + Sodium cation [chloroplast] <-> L-Glutamate [cytoplasm] + Sodium cation [cytoplasm]. Glutamate:Na+ symporter, chloroplast, encoded by (305282) or (302218).
- Sodium cation [chloroplast] + L-Alanine [chloroplast] <-> Sodium cation [cytoplasm] + L-Alanine [cytoplasm]. Alanine:Na+ symporter, chloroplast, encoded by (305039) or (302456).
- L-Aspartate [chloroplast] + Sodium cation [chloroplast] <-> Sodium cation [cytoplasm] + L-Aspartate [cytoplasm]. Aspartate:Na+ symporter, chloroplast, encoded by (305282) or (302218).
- Sodium cation [chloroplast] + L-Asparagine [chloroplast] <-> Sodium cation [cytoplasm] + L-Asparagine [cytoplasm]. Asparagine:Na+ symporter, chloroplast, encoded by 305039.
- Glycine [chloroplast] + Sodium cation [chloroplast] <-> Sodium cation [cytoplasm] + Glycine [cytoplasm]. Glycine:Na+ symporter, chloroplast, encoded by (305039) or (302456).
- L-Threonine [chloroplast] + Sodium cation [chloroplast] <-> Sodium cation [cytoplasm] + L-Threonine [cytoplasm]. Threonine:Na+ symporter, chloroplast, encoded by (305039) or (302456).
- L-Serine [chloroplast] + Sodium cation [chloroplast] <-> Sodium cation [cytoplasm] + L-Serine [cytoplasm]. Serine:Na+ symporter, chloroplast, encoded by (305039) or (302456).
- L-Valine [chloroplast] + Sodium cation [chloroplast] <-> Sodium cation [cytoplasm] + L-Valine [cytoplasm]. Amino acid transporter (Val-L), chloroplast, encoded by 310877.
- Sodium cation [chloroplast] + L-Leucine [chloroplast] <-> Sodium cation [cytoplasm] + L-Leucine [cytoplasm]. Amino acid transporter (Leu-L), chloroplast, encoded by (307217) or (305002). Low confidence in gene association.
- Sodium cation [chloroplast] + L-Isoleucine [chloroplast] <-> Sodium cation [cytoplasm] + L-Isoleucine [cytoplasm]. Amino acid transporter (Ile-L), chloroplast, encoded by (307217) or (305002). Low confidence in gene association.
- H+ [chloroplast] + Sodium cation [cytoplasm] <-> H+ [cytoplasm] + Sodium cation [chloroplast]. Na+/H+ antiport, encoded by (311576) or (300667). Based on homology.

Subsystem: Transport, chloroplast